One subsystem of KBase model GCF_000026005.1, a genome-scale metabolic model of Ehrlichia ruminantium str. Welgevonden: 27 reactions and 22 genes.
The model file names no subsystems; reactions are grouped by the subsystem or pathway that their identifiers have in BiGG, VMH, KEGG or MetaCyc, so a group may be only a fragment of its pathway.

reaction | equation | compartment | EC | gene rule | PMID
ATP:CMP phosphotransferase | ATP + CMP + H+ <=> ADP + CDP | cytosol | 2.7.4.14, 2.7.4.25 | cmk [ERUM_RS03325] | -
2'-Deoxycytidine diphosphate:oxidized-thioredoxin 2'-oxidoreductase | CDP + trdrd => H2O + dCDP + trdox | cytosol | 1.17.4.1 | ERUM_RS01780 or ERUM_RS03070 | -
ATP:dCDP phosphotransferase | ATP + dCDP <=> ADP + dCTP | cytosol | 2.7.4.6 | ndk [ERUM_RS04625] | -
dCTP aminohydrolase | H2O + H+ + dCTP => NH3 + dUTP | cytosol | 3.5.4.13 | dcd [ERUM_RS03780] | -
ATP:dUDP phosphotransferase | ATP + dUDP <=> ADP + dUTP | cytosol | 2.7.4.6 | ndk [ERUM_RS04625] | -
dUTP nucleotidohydrolase | H2O + dUTP => PPi + 2 H+ + dUMP | cytosol | 3.6.1.19, 3.6.1.23 | dut [ERUM_RS02830] | -
2'-Deoxyuridine 5'-monophosphate phosphohydrolase | H2O + dUMP => Phosphate + Deoxyuridine | cytosol | 3.1.3.5 | surE [ERUM_RS01665] | -
5,10-methylenetetrahydrofolate,NADPH:dUMP C-methyltransferase | 5-10-Methylenetetrahydrofolate + dUMP + FADH2 => FAD + H+ + Tetrahydrofolate + dTMP | cytosol | 2.1.1.148 | - | -
ATP:dTMP phosphotransferase | ATP + H+ + dTMP <=> ADP + dTDP | cytosol | 2.7.4.12, 2.7.4.13, 2.7.4.9 | tmk [ERUM_RS04025] | -
ATP:dTDP phosphotransferase | ATP + dTDP <=> ADP + TTP | cytosol | 2.7.4.6 | ndk [ERUM_RS04625] | -
ATP:dCMP phosphotransferase | ATP + H+ + dCMP <=> ADP + dCDP | cytosol | 2.7.4.14, 2.7.4.25 | cmk [ERUM_RS03325] | -
NADPH:oxidized-thioredoxin oxidoreductase | NADPH + H+ + trdox <=> NADP + trdrd | cytosol | 1.6.4.5, 1.8.1.9 | trxB [ERUM_RS01890] and ERUM_RS02195 | -
2'-Deoxyuridine 5'-diphosphate:oxidized-thioredoxin 2'-oxidoreductase | UDP + trdrd => H2O + dUDP + trdox | cytosol | 1.17.4.1 | ERUM_RS01780 or ERUM_RS03070 | -
ATP:CDP phosphotransferase | ATP + CDP <=> ADP + CTP | cytosol | 2.7.4.6 | ndk [ERUM_RS04625] | -
UTP:ammonia ligase(ADP-forming) | ATP + NH3 + UTP <=> ADP + Phosphate + CTP + 2 H+ | cytosol | 6.3.4.2 | ERUM_RS00650 | -
CTP aminohydrolase | H2O + CTP + H+ => NH3 + UTP | cytosol | 3.5.4.13 | dcd [ERUM_RS03780] | -
UTP:L-glutamine amido-ligase (ADP-forming) | H2O + ATP + L-Glutamine + UTP => ADP + Phosphate + L-Glutamate + CTP + 2 H+ | cytosol | 6.3.4.2 | ERUM_RS00650 | -
ATP:UDP phosphotransferase | ATP + UDP <=> ADP + UTP | cytosol | 2.7.4.6 | ndk [ERUM_RS04625] | -
Orotidine-5'-phosphate:diphosphate phospho-alpha-D-ribosyl-transferase | PRPP + Orotate => PPi + H+ + Orotidylic acid | cytosol | 2.4.2.10 | pyrE [ERUM_RS04585] | -
orotidine-5'-phosphate carboxy-lyase (UMP-forming) | H+ + Orotidylic acid => CO2 + UMP | cytosol | 4.1.1.23 | pyrF [ERUM_RS01660] | -
ATP:UMP phosphotransferase | ATP + H+ + UMP => ADP + UDP | cytosol | 2.7.4.14, 2.7.4.22, 2.7.4.4 | - | -
(S)-Dihydroorotate amidohydrolase | H2O + S-Dihydroorotate <=> H+ + N-Carbamoyl-L-aspartate | cytosol | 3.5.2.3 | ERUM_RS03445 | -
ITP:cytidine 5'-phosphotransferase | ITP + Cytidine <=> CMP + H+ + IDP | cytosol | 2.7.1.48 | cmk [ERUM_RS03325] | -
uracil hydro-lyase (adding D-ribose 5-phosphate;pseudouridine-5'-phosphate-forming) | Uracil + ribose-5-phosphate => H2O + Pseudouridine 5'-phosphate | cytosol | 3.2.-.-, 4.2.1.70 | (truB [ERUM_RS01920] and truA [ERUM_RS02325]) or (ERUM_RS02905 and ERUM_RS01745) | -
P1,P4-bis(5'-uridyl)-tetraphosphate uridylohydrolase | H2O + UppppU => UTP + H+ + UMP | cytosol | 3.6.1.17 | ERUM_RS01470 | -
hydrogen-carbonate:L-glutamine amido-ligase (ADP-forming, carbamate-phosphorylating) | H2O + 2 ATP + L-Glutamine + H2CO3 => 2 ADP + Phosphate + L-Glutamate + 2 H+ + Carbamoylphosphate | cytosol | 6.3.5.5 | carB [ERUM_RS03425] and carA [ERUM_RS02820] | -
Carbamoyl-phosphate:L-aspartate carbamoyltransferase | L-Aspartate + Carbamoylphosphate => Phosphate + H+ + N-Carbamoyl-L-aspartate | cytosol | 2.1.3.2 | ERUM_RS02330 | -

Genes: cmk, ndk, pyrF, pyrE, ERUM_RS03445, truB, truA, ERUM_RS02905, ERUM_RS01745, ERUM_RS00650, ERUM_RS02330, ERUM_RS01470, dcd, carB, carA, ERUM_RS01780, ERUM_RS03070, surE, dut, tmk, trxB, ERUM_RS02195

Subsystem: Pyrimidine metabolism